GCA_000011065.1 (dienerlab/2026_strain_course): staphyloferrin A biosynthesis
Organism: an organism or community that the file does not name
5 reactions and 3 genes.

- L-Glutamine ⇌ D-Glutamine in the cytosol. glutamine racemase (EC 5.1.1.10, 5.1.1.1), encoded by AE015928_1_1435 or AE015928_1_4206 or AE015928_1_4246.
- L-Serine ⇌ D-Serine in the cytosol. serine racemase (EC 5.1.1.10, 5.1.1.1), encoded by AE015928_1_1435 or AE015928_1_4206 or AE015928_1_4246.
- Ornithine ⇌ D-Ornithine in the cytosol. ornithine racemase (EC 5.1.1.10, 5.1.1.1), encoded by AE015928_1_1435 or AE015928_1_4206 or AE015928_1_4246.
- L-Cysteine ⇌ D-Cysteine in the cytosol. 2-Amino-3-mercaptopropionic acid racemase (EC 5.1.1.10, 5.1.1.1), encoded by AE015928_1_1435 or AE015928_1_4206 or AE015928_1_4246.
- L-Amino acid ⇌ D-Amino acid in the cytosol. amino-acid racemase (EC 5.1.1.10, 5.1.1.1), encoded by AE015928_1_1435 or AE015928_1_4206 or AE015928_1_4246.